Cardiolipin Biosynthesis CL(10:0/11:0/11:0/i-16:0) (SMP0597729)

Organism: Rattus norvegicus
Category: Metabolite Pathway / Metabolic
Propagated by homology from SMP0175895

Summary
Cardiolipin (CL) is an important component of the inner mitochondrial membrane where it constitutes about 20% of the total lipid composition. It is essential for the optimal function of numerous enzymes that are involved in mitochondrial energy metabolism (Wikipedia). Cardiolipin biosynthesis occurs mainly in the mitochondria, but there also exists an alternative synthesis route for CDP-diacylglycerol that takes place in the endoplasmic reticulum. This second route may supplement this pathway. All membrane-localized enzymes are coloured dark green in the image. First, dihydroxyacetone phosphate (or glycerone phosphate) from glycolysis is used by the cytosolic enzyme glycerol-3-phosphate dehydrogenase [NAD(+)] to synthesize sn-glycerol 3-phosphate. Second, the mitochondrial outer membrane enzyme glycerol-3-phosphate acyltransferase esterifies an acyl-group to the sn-1 position of sn-glycerol 3-phosphate to form 1-acyl-sn-glycerol 3-phosphate (lysophosphatidic acid or LPA). Third, the enzyme 1-acyl-sn-glycerol-3-phosphate acyltransferase converts LPA into phosphatidic acid (PA or 1,2-diacyl-sn-glycerol 3-phosphate) by esterifying an acyl-group to the sn-2 position of the glycerol backbone. PA is then transferred to the inner mitochondrial membrane to continue cardiolipin synthesis. Fourth, magnesium-dependent phosphatidate cytidylyltransferase catalyzes the conversion of PA into CDP-diacylglycerol. Fifth, CDP-diacylglycerol--glycerol-3-phosphate 3-phosphatidyltransferase synthesizes phosphatidylglycerophosphate (PGP). Sixth, phosphatidylglycerophosphatase and protein-tyrosine phosphatase dephosphorylates PGP to form phosphatidylglycerol (PG). Last, cardiolipin synthase catalyzes the synthesis of cardiolipin by transferring a phosphatidyl group from a second CDP-diacylglycerol to PG. It requires a divalent metal cation cofactor.

References
PMID 15057822, PMID 22673903, PMID 15489334, PMID 15632090